Cardiolipin Biosynthesis CL(22:6(4Z,7Z,10Z,13Z,16Z,19Z)/18:2(9Z,12Z)/16:0/20:4(5Z,8Z,11Z,14Z)) (SMP0243613)

Organism: Homo sapiens
Category: Metabolite Pathway / Metabolic

Description:
Cardiolipin (CL) is an important component of the inner mitochondrial membrane where it constitutes about 20% of the total lipid composition. It is essential for the optimal function of numerous enzymes that are involved in mitochondrial energy metabolism (Wikipedia). Cardiolipin biosynthesis occurs mainly in the mitochondria, but there also exists an alternative synthesis route for CDP-diacylglycerol that takes place in the endoplasmic reticulum. This second route may supplement this pathway. All membrane-localized enzymes are coloured dark green in the image. First, dihydroxyacetone phosphate (or glycerone phosphate) from glycolysis is used by the cytosolic enzyme glycerol-3-phosphate dehydrogenase [NAD(+)] to synthesize sn-glycerol 3-phosphate. Second, the mitochondrial outer membrane enzyme glycerol-3-phosphate acyltransferase esterifies an acyl-group to the sn-1 position of sn-glycerol 3-phosphate to form 1-acyl-sn-glycerol 3-phosphate (lysophosphatidic acid or LPA). Third, the enzyme 1-acyl-sn-glycerol-3-phosphate acyltransferase converts LPA into phosphatidic acid (PA or 1,2-diacyl-sn-glycerol 3-phosphate) by esterifying an acyl-group to the sn-2 position of the glycerol backbone. PA is then transferred to the inner mitochondrial membrane to continue cardiolipin synthesis. Fourth, magnesium-dependent phosphatidate cytidylyltransferase catalyzes the conversion of PA into CDP-diacylglycerol. Fifth, CDP-diacylglycerol--glycerol-3-phosphate 3-phosphatidyltransferase synthesizes phosphatidylglycerophosphate (PGP). Sixth, phosphatidylglycerophosphatase and protein-tyrosine phosphatase dephosphorylates PGP to form phosphatidylglycerol (PG). Last, cardiolipin synthase catalyzes the synthesis of cardiolipin by transferring a phosphatidyl group from a second CDP-diacylglycerol to PG. It requires a divalent metal cation cofactor.

Proteins:
Glycerol-3-phosphate dehydrogenase [NAD(+)], cytoplasmic (GPD1, P21695); 1-Acyl-sn-glycerol-3-phosphate acyltransferase epsilon (AGPAT5, Q9NUQ2); Phosphatidate cytidylyltransferase 2 (CDS2, O95674); CDP-diacylglycerol--glycerol-3-phosphate 3-phosphatidyltransferase, mitochondrial (PGS1, Q32NB8); Phosphatidylglycerophosphatase and protein-tyrosine phosphatase 1 (PTPMT1, Q8WUK0); Cardiolipin synthase (CRLS1, Q9UJA2); Glycerol-3-phosphate acyltransferase

Genes in the diagram:
GPAM

Metabolites:
CDP-DG(16:0/20:4(5Z,8Z,11Z,14Z)); CDP-DG(22:6(4Z,7Z,10Z,13Z,16Z,19Z)/18:2(9Z,12Z)); Coenzyme A; Cytidine monophosphate; Cytidine triphosphate; Dihydroxyacetone phosphate; Docosahexaenoyl-CoA; Glycerol 3-phosphate; Hydrogen Ion; Linoleoyl-CoA; LysoPA(22:6(4Z,7Z,10Z,13Z,16Z,19Z)/0:0); NAD; NADH; PA(22:6(4Z,7Z,10Z,13Z,16Z,19Z)/18:2(9Z,12Z)); PG(16:0/16:0); PGP(22:6(4Z,7Z,10Z,13Z,16Z,19Z)/18:2(9Z,12Z)); Phosphate; Pyrophosphate; Water

Reactions among these elements:
1. Dihydroxyacetone phosphate + NADH => Glycerol 3-phosphate + NAD; enzyme: Glycerol-3-phosphate dehydrogenase [NAD(+)], cytoplasmic (GPD1)
2. Docosahexaenoyl-CoA + Glycerol 3-phosphate => Coenzyme A + LysoPA(22:6(4Z,7Z,10Z,13Z,16Z,19Z)/0:0); enzyme: Glycerol-3-phosphate acyltransferase (GPAM)
3. LysoPA(22:6(4Z,7Z,10Z,13Z,16Z,19Z)/0:0) + Linoleoyl-CoA => PA(22:6(4Z,7Z,10Z,13Z,16Z,19Z)/18:2(9Z,12Z)) + Coenzyme A; enzyme: 1-Acyl-sn-glycerol-3-phosphate acyltransferase epsilon (AGPAT5)
4. Cytidine triphosphate + PA(22:6(4Z,7Z,10Z,13Z,16Z,19Z)/18:2(9Z,12Z)) => Pyrophosphate + CDP-DG(22:6(4Z,7Z,10Z,13Z,16Z,19Z)/18:2(9Z,12Z)); enzyme: Phosphatidate cytidylyltransferase 2 (CDS2)
5. CDP-DG(22:6(4Z,7Z,10Z,13Z,16Z,19Z)/18:2(9Z,12Z)) + Glycerol 3-phosphate => PGP(22:6(4Z,7Z,10Z,13Z,16Z,19Z)/18:2(9Z,12Z)) + Cytidine monophosphate; enzyme: CDP-diacylglycerol--glycerol-3-phosphate 3-phosphatidyltransferase, mitochondrial (PGS1)

References:
PMID 16678169, PMID 21173190, PMID 22409430, PMID 18238778, PMID 16460752, PMID 24549054, PMID 7772607, PMID 14702039, PMID 17974005